Glycerophospholipid metabolism - Shigella sp. PIB
KEGG pathway shig00564
Organism: Shigella sp. PIB (Prokaryotes > Bacteria > Enterobacteria > Shigella)
Projected from a reference pathway through KEGG orthologs, so not all of it need apply to this organism.
Only part of this genome's gene assignments is listed here.
Class: Metabolism > Lipid metabolism

Phosphatidylethanolamine (PE) biosynthesis, PA => PS => PE (module M00093, complete in this genome)
1. Phosphatidate => CDP-diacylglycerol. Reaction R01799.
2. CDP-diacylglycerol => Phosphatidylserine. CDP-diacylglycerol + L-Serine <=> CMP + Phosphatidylserine (R01800, EC 2.7.8.8). Catalysed by CDP-diacylglycerol---serine O-phosphatidyltransferase: pssA (LXH19_05870).
3. Phosphatidylserine => Phosphatidylethanolamine. Phosphatidylserine <=> Phosphatidylethanolamine + CO2 (R02055, EC 4.1.1.65). Catalysed by phosphatidylserine decarboxylase: asd (LXH19_20005).

Further reactions
- 1,2-Diacyl-sn-glycerol => Phosphatidate. ATP + 1,2-Diacyl-sn-glycerol <=> ADP + Phosphatidate (R02240, EC 2.7.1.107). Catalysed by diacylglycerol kinase (ATP): dgkA (LXH19_20605).
- Phosphatidylcholine => 1-Acyl-sn-glycero-3-phosphocholine. Phosphatidylcholine + H2O <=> 1-Acyl-sn-glycero-3-phosphocholine + Fatty acid (R01315, EC 3.1.1.4). Catalysed by phospholipase A1/A2: pldA (LXH19_21770).
- Phosphatidylcholine => 2-Acyl-sn-glycero-3-phosphocholine. Phosphatidylcholine + H2O <=> 2-Acyl-sn-glycero-3-phosphocholine + Fatty acid (R01316, EC 3.1.1.32). Catalysed by phospholipase A1/A2: pldA.
- sn-Glycero-3-phosphocholine => sn-Glycerol 3-phosphate + Choline. sn-Glycero-3-phosphocholine + H2O <=> Choline + sn-Glycerol 3-phosphate (R01030, EC 3.1.4.46). Catalysed by glycerophosphoryl diester phosphodiesterase: ugpQ (LXH19_01555), glpQ (LXH19_07870).
- sn-Glycerol 3-phosphate <=> Glycerone phosphate. sn-Glycerol 3-phosphate + NAD+ <=> Glycerone phosphate + NADH + H+ (R00842, EC 1.1.1.94). Catalysed by glycerol-3-phosphate dehydrogenase (NAD(P)+): gpsA (LXH19_00535).
- sn-Glycerol 3-phosphate <=> Glycerone phosphate. sn-Glycerol 3-phosphate + NADP+ <=> Glycerone phosphate + NADPH + H+ (R00844, EC 1.1.1.94). Catalysed by glycerol-3-phosphate dehydrogenase (NAD(P)+): gpsA.
- sn-Glycerol 3-phosphate <=> Glycerone phosphate. sn-Glycerol 3-phosphate + FAD <=> Glycerone phosphate + FADH2 (R00848, EC 1.1.5.3). Catalysed by glycerol-3-phosphate dehydrogenase: glpD (LXH19_01645), glpA (LXH19_07860); glycerol-3-phosphate dehydrogenase subunit B: glpB (LXH19_07855).
- sn-Glycerol 3-phosphate => 1-Acyl-sn-glycerol 3-phosphate. sn-Glycerol 3-phosphate + Acyl-CoA <=> 1-Acyl-sn-glycerol 3-phosphate + CoA (R00851, EC 2.3.1.15). Catalysed by glycerol-3-phosphate O-acyltransferase: plsB (LXH19_20610).
- sn-Glycerol 3-phosphate => CDP-glycerol. CTP + sn-Glycerol 3-phosphate <=> Diphosphate + CDP-glycerol (R00856, EC 2.7.7.39). Catalysed by glycerol-3-phosphate cytidylyltransferase: LXH19_03925.
- sn-Glycerol 3-phosphate => 1-Acyl-sn-glycerol 3-phosphate. Acyl phosphate + sn-Glycerol 3-phosphate <=> 1-Acyl-sn-glycerol 3-phosphate + Orthophosphate (R12241, EC 2.3.1.275). Catalysed by acyl phosphate:glycerol-3-phosphate acyltransferase: plsY (LXH19_03395).
- Phosphatidylserine => 2-Acyl-sn-glycero-3-phosphoserine. Phosphatidylserine + H2O <=> 2-Acyl-sn-glycero-3-phosphoserine + Fatty acid (R04034, EC 3.1.1.32). Catalysed by phospholipase A1/A2: pldA.
- Ethanolamine <=> Acetaldehyde. Ethanolamine <=> Acetaldehyde + Ammonia (R00749, EC 4.3.1.7). Catalysed by ethanolamine ammonia-lyase large subunit: eutB (LXH19_06865); ethanolamine ammonia-lyase small subunit: eutC (LXH19_06870); ethanolamine utilization protein EutA: eutA (LXH19_06860).
- Phosphatidylethanolamine => 1-Acyl-sn-glycero-3-phosphoethanolamine. Phosphatidylethanolamine + H2O <=> 1-Acyl-sn-glycero-3-phosphoethanolamine + Fatty acid (R02053, EC 3.1.1.4). Catalysed by phospholipase A1/A2: pldA.
- sn-Glycero-3-phosphoethanolamine => Ethanolamine + sn-Glycerol 3-phosphate. sn-Glycero-3-phosphoethanolamine + H2O <=> Ethanolamine + sn-Glycerol 3-phosphate (R01470, EC 3.1.4.46). Catalysed by glycerophosphoryl diester phosphodiesterase: ugpQ, glpQ.
- Phosphatidylethanolamine => 2-Acyl-sn-glycero-3-phosphoethanolamine. Phosphatidylethanolamine + H2O <=> 2-Acyl-sn-glycero-3-phosphoethanolamine + Fatty acid (R02054, EC 3.1.1.32). Catalysed by phospholipase A1/A2: pldA.
- 2-Acyl-sn-glycero-3-phosphoethanolamine => Phosphatidylethanolamine. Acyl-[acyl-carrier protein] + 2-Acyl-sn-glycero-3-phosphoethanolamine <=> Acyl-carrier protein + Phosphatidylethanolamine (R04864, EC 2.3.1.40). Catalysed by acyl-[acyl-carrier-protein]-phospholipid O-acyltransferase / long-chain-fatty-acid--[acyl-carrier-protein] ligase: aas (LXH19_04745).
- CDP-diacylglycerol => Phosphatidate. CDP-diacylglycerol + H2O <=> CMP + Phosphatidate (R01797, EC 3.6.1.26). Catalysed by CDP-diacylglycerol pyrophosphatase: cdh (LXH19_21270).
- CDP-diacylglycerol => Phosphatidylglycerophosphate. CDP-diacylglycerol + sn-Glycerol 3-phosphate <=> CMP + Phosphatidylglycerophosphate (R01801, EC 2.7.8.5). Catalysed by CDP-diacylglycerol---glycerol-3-phosphate 3-phosphatidyltransferase: pgsA (LXH19_09390).
- Phosphatidylglycerophosphate => Phosphatidylglycerol. Phosphatidylglycerophosphate + H2O <=> Phosphatidylglycerol + Orthophosphate (R02029, EC 3.1.3.27). Catalysed by phosphatidylglycerophosphatase A: pgpA (LXH19_16640); phosphatidylglycerophosphatase B: pgpB (LXH19_12305); phosphatidylglycerophosphatase C: yfhb (LXH19_06010).
- Phosphatidylglycerol => Cardiolipin. 2 Phosphatidylglycerol <=> Cardiolipin + Glycerol (R07390, EC 2.7.8.-). Catalysed by cardiolipin synthase A/B: cls (LXH19_12485), clsB (LXH19_14930).
- Phosphatidylglycerol => Cardiolipin. Phosphatidylglycerol + Phosphatidylethanolamine <=> Cardiolipin + Ethanolamine (R11062, EC 2.7.8.-). Catalysed by cardiolipin synthase C: clsC (LXH19_13450).

Other genes on the map
- pldB (LXH19_21750): lysophospholipase [K01048; EC 3.1.1.5]

Modules complete in this genome
- Phosphatidylethanolamine (PE) biosynthesis, PA => PS => PE (M00093)
